Tryptophan metabolism in Salmonella enterica subsp enterica serovar Typhi str E98 3139
Subsystem of AGORA2 Salmonella enterica subsp enterica serovar Typhi str E98 3139, a genome-scale metabolic model of Salmonella enterica subsp enterica serovar Typhi str E98 3139, version 2.01. It holds 9 reactions and 12 genes.

reaction | equation | compartment | EC | gene rule | PMID
ACACT1r: Acetyl Coenzyme A C-Acetyltransferase | 2 Acetyl-CoA <-> Acetoacetyl-CoA + CoA | cytosol | 2.3.1.9 | (Salmonellentericaenterica_010200019646 or Salmonellentericaenterica_010200014842) or (Salmonellentericaenterica_010200019646 or Salmonellentericaenterica_010200022084 or Salmonellentericaenterica_010200014842) | -
ANS: anthranilate synthase | chorismate + L-glutamine -> anthranilate + L-glutamate + H+ + Pyruvate | cytosol | 4.1.3.27 | 496064.4.4327_2_5.peg or 496064.4.4328_1.peg or 496064.4.4329_1.peg | -
ANPRT: anthranilate phosphoribosyltransferase | anthranilate + 5-Phospho-alpha-D-ribose 1-diphosphate -> Diphosphate + N-(5-Phospho-D-ribosyl)anthranilate | cytosol | 2.4.2.18 | 496064.4.4327_2_5.peg | -
PRAI: phosphoribosylanthranilate isomerase | N-(5-Phospho-D-ribosyl)anthranilate <-> 1-(2-Carboxyphenylamino)-1-deoxy-D-ribulose 5-phosphate | cytosol | 5.3.1.24 | 496064.4.4326_9_6.peg | -
IGPS: indole-3-glycerol-phosphate synthase | 1-(2-Carboxyphenylamino)-1-deoxy-D-ribulose 5-phosphate + H+ -> C-(3-Indolyl)-glycerol 3-phosphate + CO2 + H2O | cytosol | 4.1.1.48 | 496064.4.4326_9_6.peg | -
TRPS1: tryptophan synthase (indoleglycerol phosphate) | C-(3-Indolyl)-glycerol 3-phosphate + L-serine -> Glyceraldehyde 3-phosphate + H2O + L-tryptophan | cytosol | 4.2.1.20 | 496064.4.4324_10.peg or 496064.4.4325_11.peg | -
TRPS3r: (1S,2R)-1-C-(indol-3-yl)glycerol 3-phosphate | C-(3-Indolyl)-glycerol 3-phosphate <-> Glyceraldehyde 3-phosphate + Indole | cytosol | 4.2.1.20 | Salmonellentericaenterica_010200021239 and Salmonellentericaenterica_010200021244 | -
TRPS2: tryptophan synthase (indole) | Indole + L-serine -> H2O + L-tryptophan | cytosol | 4.2.1.122, 4.2.1.20 | Salmonellentericaenterica_010200021239 and Salmonellentericaenterica_010200021244 | -
ANS2: anthranilate synthase 2 | chorismate + Ammonium -> anthranilate + H2O + H+ + Pyruvate | cytosol | 4.1.3.27 | unknown gene and Salmonellentericaenterica_010200021254 | -